A KEGG organism pathway
Organism: Burkholderiales bacterium YL45 (Prokaryotes > Bacteria > Betaproteobacteria > unclassified Burkholderiales)
The steps and any description are KEGG's general ones. This genome's genes are matched to them by orthology.

[Reaction sequence 1]
Step 1: Nitrate => Nitrite. Nitrite + Acceptor + H2O <=> Nitrate + Reduced acceptor (R00798, EC 1.7.99.-). Catalysed by nitrate reductase / nitrite oxidoreductase, alpha subunit: A4V04_10970; nitrate reductase / nitrite oxidoreductase, beta subunit: A4V04_10975; nitrate reductase gamma subunit: A4V04_10980; nitrate reductase (cytochrome): A4V04_07810; nitrate reductase (cytochrome), electron transfer subunit: A4V04_07795. Alternatively: Nitrate + Hydroquinone <=> Nitrite + Quinone + H2O (R09497, EC 1.7.5.1). Catalysed by nitrate reductase / nitrite oxidoreductase, alpha subunit: A4V04_10970; nitrate reductase / nitrite oxidoreductase, beta subunit: A4V04_10975; nitrate reductase gamma subunit: A4V04_10980. Alternatively: 2 Ferrocytochrome + Nitrate <=> 2 Ferricytochrome + Nitrite + H2O (R03071, EC 1.9.6.1). Catalysed by nitrate reductase (cytochrome): A4V04_07810.
Step 2: Nitrite => Ammonia. Ammonia + 2 H2O + 6 Ferricytochrome c <=> Nitrite + 6 Ferrocytochrome c + 6 H+ (R05712, EC 1.7.2.2). Catalysed by nitrite reductase (cytochrome c-552): A4V04_06710.

Name of this pathway: Nitrogen cycle - Burkholderiales bacterium YL45
KEGG pathway bbay01310
Class: Pathway map
